Taurine and hypotaurine metabolism - Brucella canis HSK A52141
KEGG pathway bsk00430
Organism: Brucella canis HSK A52141 (Prokaryotes > Bacteria > Alphaproteobacteria > Brucella)
Projected from a reference pathway through KEGG orthologs, so not all of it need apply to this organism.
Class: Metabolism > Metabolism of other amino acids

## Reactions
- Acetyl phosphate <=> Acetate. ATP + Acetate <=> ADP + Acetyl phosphate (R00315, EC 2.7.2.1). Catalysed by acetate kinase: BCA52141_II0656.
- L-Cysteate => Taurine. L-Cysteate <=> Taurine + CO2 (R01682, EC 4.1.1.15). Catalysed by glutamate decarboxylase: BCA52141_II0717.
- L-Glutamate => 2-Oxoglutarate. L-Glutamate + NAD+ + H2O <=> 2-Oxoglutarate + Ammonia + NADH + H+ (R00243, EC 1.4.1.2). Catalysed by glutamate dehydrogenase: BCA52141_I2290.
- 3-Sulfino-L-alanine => Hypotaurine. 3-Sulfino-L-alanine <=> Hypotaurine + CO2 (R02466, EC 4.1.1.15). Catalysed by glutamate decarboxylase: BCA52141_II0717.
